beta-Alanine Metabolism (SMP0425975)

Organism: actinobacillus succinogenes 130Z
Category: Metabolite Pathway / Metabolic
Propagated by homology from SMP0000915

Summary:
Beta-Alanine metabolism starts as a product of aspartate metabolism. Aspartate is decarboxylated by aspartate 1-decarboxylase, releasing carbon dioxide and beta-alanine. Beta-Alanine is then metabolized through a pantothenate synthease resulting in pantothenic acid. Pantothenic acid then undergoes phosphorylation through an ATP-driven pantothenate kinase, resulting in D-4-phosphopantothenate. Pantothenate, vitamin B5, is a precursor for synthesis of 4'-phosphopantetheine moiety of coenzyme A and acyl carrier protein. Plants and microorganisms can synthesize pantothenate de novo, but animals must obtain it from diet. Enzymes of beta-alanine metabolism are targets for anti-microbial drugs.